Path2Models BMID000000142490: Lipoic acid metabolism
Organism: Escherichia coli O7:K1 str. CE10
6 reactions and 3 genes.
The model assigns no subsystems; reactions are grouped by the KEGG pathway of their KEGG reaction, so a group may be only a fragment of its pathway. Arrows are two-way because the pipeline did not curate directions.

1. R07771, EC 2.7.7.63
   AMP + a [lipoyl-carrier protein] N6-lipoyl-L-lysine <=> lipoyl-AMP(1-) + apoprotein  (intracellular)
   Genes: CE10_5191

2. ATP:lipoate adenylyltransferase, EC 2.7.7.63
   H(+) + lipoate + ATP <=> diphosphate(3-) + lipoyl-AMP(1-)  (intracellular)
   Genes: CE10_5191

3. lipoyl-[acp]:protein N6-lipoyltransferase, EC 2.3.1.181
   holo-[acyl-carrier protein] + a [lipoyl-carrier protein] N6-lipoyl-L-lysine <=> Lipoyl-[acp] + apoprotein  (intracellular)
   Genes: CE10_0628

4. octanoyl-[acp]:sulfur sulfurtransferase, EC 2.8.1.8
   2 5'-deoxyadenosine + 2 L-methionine zwitterion + Lipoyl-[acp] <=> 2 S-adenosyl-L-methionine + 2 a sulfur acceptor + octanoyl-[acyl-carrier protein]  (intracellular)
   Genes: CE10_0626

5. protein N6-(octanoyl)lysine:sulfur sulfurtransferase, EC 2.8.1.8
   2 5'-deoxyadenosine + 2 L-methionine zwitterion + a [lipoyl-carrier protein] N6-lipoyl-L-lysine <=> 2 S-adenosyl-L-methionine + Protein N6-(octanoyl)lysine + 2 a sulfur acceptor  (intracellular)
   Genes: CE10_0626

6. octanoyl-[acp]:protein N6-octanoyltransferase, EC 2.3.1.181
   apoprotein + octanoyl-[acyl-carrier protein] <=> Protein N6-(octanoyl)lysine + holo-[acyl-carrier protein]  (intracellular)
   Genes: CE10_0628